Pathway: Purine metabolism - Aminobacter sp. NyZ550
KEGG pathway amio00230
Organism: Aminobacter sp. NyZ550 (Prokaryotes > Bacteria > Alphaproteobacteria > Aminobacter)
The steps and any description are KEGG's general ones. This genome's genes are matched to them by orthology.
Only part of this genome's gene assignments is listed here.
Class: Metabolism > Nucleotide metabolism

De novo purine biosynthesis, PRPP + glutamine => IMP (module M00048, complete in this genome)
(1) 5-Phospho-alpha-D-ribose 1-diphosphate + L-Glutamine => 5-Phosphoribosylamine. 5-Phosphoribosylamine + Diphosphate + L-Glutamate <=> L-Glutamine + 5-Phospho-alpha-D-ribose 1-diphosphate + H2O (R01072, EC 2.4.2.14). Catalysed by amidophosphoribosyltransferase: purF (N7E70_022625).
(2) 5-Phosphoribosylamine => 5'-Phosphoribosylglycinamide. ATP + 5-Phosphoribosylamine + Glycine <=> ADP + Orthophosphate + 5'-Phosphoribosylglycinamide (R04144, EC 6.3.4.13). Catalysed by phosphoribosylamine---glycine ligase: purD (N7E70_024170).
(3) 5'-Phosphoribosylglycinamide => 5'-Phosphoribosyl-N-formylglycinamide. 10-Formyltetrahydrofolate + 5'-Phosphoribosylglycinamide <=> Tetrahydrofolate + 5'-Phosphoribosyl-N-formylglycinamide (R04325, EC 2.1.2.2). Catalysed by phosphoribosylglycinamide formyltransferase 1: purN (N7E70_022200).
(4) 5'-Phosphoribosyl-N-formylglycinamide => 2-(Formamido)-N1-(5'-phosphoribosyl)acetamidine. ATP + 5'-Phosphoribosyl-N-formylglycinamide + L-Glutamine + H2O <=> ADP + Orthophosphate + 2-(Formamido)-N1-(5'-phosphoribosyl)acetamidine + L-Glutamate (R04463, EC 6.3.5.3). Catalysed by phosphoribosylformylglycinamidine synthase subunit PurS: purS (N7E70_019305); phosphoribosylformylglycinamidine synthase subunit PurQ / glutaminase: purQ (N7E70_019310); phosphoribosylformylglycinamidine synthase subunit PurL: purL (N7E70_019330).
(5) 2-(Formamido)-N1-(5'-phosphoribosyl)acetamidine => Aminoimidazole ribotide. ATP + 2-(Formamido)-N1-(5'-phosphoribosyl)acetamidine <=> ADP + Orthophosphate + Aminoimidazole ribotide (R04208, EC 6.3.3.1). Catalysed by phosphoribosylformylglycinamidine cyclo-ligase: purM (N7E70_022195).
(6) Aminoimidazole ribotide => 5-Carboxyamino-1-(5-phospho-D-ribosyl)imidazole. Reaction R07404.
(7) 5-Carboxyamino-1-(5-phospho-D-ribosyl)imidazole <=> 1-(5-Phospho-D-ribosyl)-5-amino-4-imidazolecarboxylate. Reaction R07405.
(8) 1-(5-Phospho-D-ribosyl)-5-amino-4-imidazolecarboxylate <=> 1-(5'-Phosphoribosyl)-5-amino-4-(N-succinocarboxamide)-imidazole. Reaction R04591.
(9) 1-(5'-Phosphoribosyl)-5-amino-4-(N-succinocarboxamide)-imidazole <=> 1-(5'-Phosphoribosyl)-5-amino-4-imidazolecarboxamide. 1-(5'-Phosphoribosyl)-5-amino-4-(N-succinocarboxamide)-imidazole <=> Fumarate + 1-(5'-Phosphoribosyl)-5-amino-4-imidazolecarboxamide (R04559, EC 4.3.2.2). Catalysed by adenylosuccinate lyase: purB (N7E70_014940).
(10) 1-(5'-Phosphoribosyl)-5-amino-4-imidazolecarboxamide => 1-(5'-Phosphoribosyl)-5-formamido-4-imidazolecarboxamide. 10-Formyltetrahydrofolate + 1-(5'-Phosphoribosyl)-5-amino-4-imidazolecarboxamide <=> Tetrahydrofolate + 1-(5'-Phosphoribosyl)-5-formamido-4-imidazolecarboxamide (R04560, EC 2.1.2.3). Catalysed by phosphoribosylaminoimidazolecarboxamide formyltransferase / IMP cyclohydrolase: purH (N7E70_005610).
(11) 1-(5'-Phosphoribosyl)-5-formamido-4-imidazolecarboxamide <=> IMP. IMP + H2O <=> 1-(5'-Phosphoribosyl)-5-formamido-4-imidazolecarboxamide (R01127, EC 3.5.4.10). Catalysed by phosphoribosylaminoimidazolecarboxamide formyltransferase / IMP cyclohydrolase: purH.

Adenine ribonucleotide biosynthesis, IMP => ADP,ATP (module M00049, complete in this genome)
(1) IMP => N6-(1,2-Dicarboxyethyl)-AMP. Reaction R01135.
(2) N6-(1,2-Dicarboxyethyl)-AMP => AMP. N6-(1,2-Dicarboxyethyl)-AMP <=> Fumarate + AMP (R01083, EC 4.3.2.2). Catalysed by adenylosuccinate lyase: purB.
(3) AMP <=> ADP. Reaction R00127 or R00333.
(4) ADP <=> ATP. ATP + NDP <=> ADP + Nucleoside triphosphate (R00331, EC 2.7.4.6). Catalysed by nucleoside-diphosphate kinase: ndk (N7E70_022375).

Guanine ribonucleotide biosynthesis, IMP => GDP,GTP (module M00050, partly present)
(1) IMP => Xanthosine 5'-phosphate. IMP + NAD+ + H2O <=> Xanthosine 5'-phosphate + NADH + H+ (R01130, EC 1.1.1.205). Catalysed by IMP dehydrogenase: guaB (N7E70_020140).
(2) Xanthosine 5'-phosphate => GMP. Reaction R01230 or R01231.
(3) GMP <=> GDP. ATP + GMP <=> ADP + GDP (R00332, EC 2.7.4.8). Catalysed by guanylate kinase: gmk (N7E70_022540).
(4) GDP <=> GTP. ATP + GDP <=> ADP + GTP (R00330, EC 2.7.4.6). Catalysed by nucleoside-diphosphate kinase: ndk.

Guanine ribonucleotide degradation, GMP => Urate (module M00959, partly present)
(1) GMP => Guanosine. GMP + H2O <=> Guanosine + Orthophosphate (R01227, EC 3.1.3.5). Catalysed by 5'/3'-nucleotidase: N7E70_028360.
(2) Guanosine <=> Guanine. Guanosine + Orthophosphate <=> Guanine + alpha-D-Ribose 1-phosphate (R02147, EC 2.4.2.1). Catalysed by purine-nucleoside phosphorylase: deoD (N7E70_016705).
(3) Guanine => Xanthine. Reaction R01676.
(4) Xanthine => Urate. Reaction R02103 or R02107.

Further reactions
IMP => Inosine. IMP + H2O <=> Inosine + Orthophosphate (R01126, EC 3.1.3.5). Catalysed by 5'/3'-nucleotidase: N7E70_028360.
AMP => Adenosine. AMP + H2O <=> Adenosine + Orthophosphate (R00183, EC 3.1.3.5). Catalysed by 5'/3'-nucleotidase: N7E70_028360.
Inosine <=> Hypoxanthine. Inosine + Orthophosphate <=> Hypoxanthine + alpha-D-Ribose 1-phosphate (R01863, EC 2.4.2.1). Catalysed by purine-nucleoside phosphorylase: deoD.
5-Hydroxyisourate => 5-Hydroxy-2-oxo-4-ureido-2,5-dihydro-1H-imidazole-5-carboxylate. 5-Hydroxyisourate + H2O <=> 5-Hydroxy-2-oxo-4-ureido-2,5-dihydro-1H-imidazole-5-carboxylate (R06601, EC 3.5.2.17). Catalysed by 5-hydroxyisourate hydrolase: uraH (N7E70_009280).
(S)-Allantoin <=> Allantoate. (S)-Allantoin + H2O <=> Allantoate (R02425, EC 3.5.2.5). Catalysed by allantoinase: puuE (N7E70_002865), puuE (N7E70_009275), puuE (N7E70_027445).
1-(5'-Phosphoribosyl)-5-amino-4-imidazolecarboxamide <=> 5-Amino-4-imidazolecarboxyamide. 1-(5'-Phosphoribosyl)-5-amino-4-imidazolecarboxamide + Diphosphate <=> 5-Amino-4-imidazolecarboxyamide + 5-Phospho-alpha-D-ribose 1-diphosphate (R04378, EC 2.4.2.7). Catalysed by adenine phosphoribosyltransferase: N7E70_011415.
Hypoxanthine => IMP. IMP + Diphosphate <=> Hypoxanthine + 5-Phospho-alpha-D-ribose 1-diphosphate (R01132, EC 2.4.2.8). Catalysed by hypoxanthine phosphoribosyltransferase: hpt (N7E70_008125).
Adenine <=> Deoxyadenosine. Deoxyadenosine + Orthophosphate <=> Adenine + 2-Deoxy-D-ribose 1-phosphate (R02557, EC 2.4.2.1). Catalysed by purine-nucleoside phosphorylase: deoD.
dADP <=> dATP. ATP + dADP <=> ADP + dATP (R01137, EC 2.7.4.6). Catalysed by nucleoside-diphosphate kinase: ndk.
dAMP <=> Deoxyadenosine. dAMP + H2O <=> Deoxyadenosine + Orthophosphate (R02088, EC 3.1.3.5). Catalysed by 5'/3'-nucleotidase: N7E70_028360.
Deoxyinosine <=> Hypoxanthine. Deoxyinosine + Orthophosphate <=> Hypoxanthine + 2-Deoxy-D-ribose 1-phosphate (R02748, EC 2.4.2.1). Catalysed by purine-nucleoside phosphorylase: deoD.
AMP <=> Adenine. AMP + Diphosphate <=> Adenine + 5-Phospho-alpha-D-ribose 1-diphosphate (R00190, EC 2.4.2.7). Catalysed by adenine phosphoribosyltransferase: N7E70_011415.
Adenosine <=> Adenine. Adenosine + Orthophosphate <=> Adenine + alpha-D-Ribose 1-phosphate (R01561, EC 2.4.2.1). Catalysed by purine-nucleoside phosphorylase: deoD.
Xanthine => Xanthosine 5'-phosphate. Xanthosine 5'-phosphate + Diphosphate <=> Xanthine + 5-Phospho-alpha-D-ribose 1-diphosphate (R02142, EC 2.4.2.22, 2.4.2.8). Catalysed by hypoxanthine phosphoribosyltransferase: hpt; xanthine phosphoribosyltransferase: gpt (N7E70_015450).
Xanthosine 5'-phosphate => Xanthosine. Xanthosine 5'-phosphate + H2O <=> Xanthosine + Orthophosphate (R02719, EC 3.1.3.5). Catalysed by 5'/3'-nucleotidase: N7E70_028360.
Xanthosine <=> Xanthine. Xanthosine + Orthophosphate <=> Xanthine + alpha-D-Ribose 1-phosphate (R02297, EC 2.4.2.1). Catalysed by purine-nucleoside phosphorylase: deoD.
Urea => HCO3- + Ammonia. Urea + 2 H2O <=> HCO3- + 2 Ammonia (R13420, EC 3.5.1.5). Catalysed by urease subunit alpha: ureC (N7E70_001895), ureC (N7E70_023770), ureC (N7E70_027380); urease subunit gamma/beta: N7E70_027385.
ATP => AMP. ATP + H2O <=> AMP + Diphosphate (R00087, EC 3.6.1.9). Catalysed by nucleoside triphosphate diphosphatase: mazG (N7E70_018625).
Guanine => GMP. GMP + Diphosphate <=> Guanine + 5-Phospho-alpha-D-ribose 1-diphosphate (R01229, EC 2.4.2.22, 2.4.2.8). Catalysed by hypoxanthine phosphoribosyltransferase: hpt; xanthine phosphoribosyltransferase: gpt.
dGDP <=> dGTP. ATP + dGDP <=> ADP + dGTP (R01857, EC 2.7.4.6). Catalysed by nucleoside-diphosphate kinase: ndk.
dGTP => dGMP. dGTP + H2O <=> dGMP + Diphosphate (R01855, EC 3.6.1.-). Catalysed by XTP/dITP diphosphohydrolase: rdgB (N7E70_000480).
dGMP <=> Deoxyguanosine. dGMP + H2O <=> Deoxyguanosine + Orthophosphate (R01968, EC 3.1.3.5). Catalysed by 5'/3'-nucleotidase: N7E70_028360.
dGMP <=> dGDP. ATP + dGMP <=> ADP + dGDP (R02090, EC 2.7.4.8). Catalysed by guanylate kinase: gmk.
N6-Succino-2-amino-2'-deoxyadenylate => dZMP. N6-Succino-2-amino-2'-deoxyadenylate <=> dZMP + Fumarate (R12851, EC 4.3.2.2). Catalysed by adenylosuccinate lyase: purB.
dZMP => dZDP. dZMP + ATP <=> dZDP + ADP (R12852, EC 2.7.4.8). Catalysed by guanylate kinase: gmk.
dZDP => dZTP. dZDP + ATP <=> dZTP + ADP (R12853, EC 2.7.4.6). Catalysed by nucleoside-diphosphate kinase: ndk.
Deoxyguanosine <=> Guanine. Deoxyguanosine + Orthophosphate <=> Guanine + 2-Deoxy-D-ribose 1-phosphate (R01969, EC 2.4.2.1). Catalysed by purine-nucleoside phosphorylase: deoD.
GTP => GMP. GTP + H2O <=> GMP + Diphosphate (R00426, EC 3.6.1.9). Catalysed by nucleoside triphosphate diphosphatase: mazG.
GTP => Guanosine 3'-diphosphate 5'-triphosphate. ATP + GTP <=> AMP + Guanosine 3'-diphosphate 5'-triphosphate (R00429, EC 2.7.6.5). Catalysed by GTP diphosphokinase / guanosine-3',5'-bis(diphosphate) 3'-diphosphatase: N7E70_023065.
Guanosine 3',5'-bis(diphosphate) <=> GDP. Guanosine 3',5'-bis(diphosphate) + H2O <=> GDP + Diphosphate (R00336, EC 3.1.7.2). Catalysed by GTP diphosphokinase / guanosine-3',5'-bis(diphosphate) 3'-diphosphatase: N7E70_023065.
IDP <=> ITP. ATP + IDP <=> ADP + ITP (R00722, EC 2.7.4.6). Catalysed by nucleoside-diphosphate kinase: ndk.
ITP => IMP. ITP + H2O <=> IMP + Diphosphate (R00720, EC 3.6.1.66). Catalysed by XTP/dITP diphosphohydrolase: rdgB; nucleoside triphosphate diphosphatase: mazG.
XTP => Xanthosine 5'-phosphate. XTP + H2O <=> Xanthosine 5'-phosphate + Diphosphate (R02720, EC 3.6.1.66). Catalysed by XTP/dITP diphosphohydrolase: rdgB.
dIDP <=> dITP. ATP + dIDP <=> ADP + dITP (R03530, EC 2.7.4.6). Catalysed by nucleoside-diphosphate kinase: ndk.
dITP => 2'-Deoxyinosine 5'-phosphate. dITP + H2O <=> 2'-Deoxyinosine 5'-phosphate + Diphosphate (R03531, EC 3.6.1.66). Catalysed by XTP/dITP diphosphohydrolase: rdgB.
3'-AMP => Adenosine. 3'-AMP + H2O <=> Adenosine + Orthophosphate (R01562, EC 3.1.3.6). Catalysed by 5'/3'-nucleotidase: N7E70_028360.
Guanosine 3'-phosphate => Guanosine. Guanosine 3'-phosphate + H2O <=> Guanosine + Orthophosphate (R02148, EC 3.1.3.6). Catalysed by 5'/3'-nucleotidase: N7E70_028360.
Sulfate => Adenylyl sulfate. ATP + Sulfate <=> Diphosphate + Adenylyl sulfate (R00529, EC 2.7.7.4). Catalysed by bifunctional enzyme CysN/CysC: cysN (N7E70_023685); sulfate adenylyltransferase subunit 2: cysD (N7E70_023690).
Adenylyl sulfate => 3'-Phosphoadenylyl sulfate. ATP + Adenylyl sulfate <=> ADP + 3'-Phosphoadenylyl sulfate (R00509, EC 2.7.1.25). Catalysed by bifunctional enzyme CysN/CysC: cysN.

Modules complete in this genome
De novo purine biosynthesis, PRPP + glutamine => IMP (M00048)
Adenine ribonucleotide biosynthesis, IMP => ADP,ATP (M00049)
